Lysine metabolism in Bacteroides dorei CL03T12C01
Subsystem of AGORA2 Bacteroides dorei CL03T12C01, a genome-scale metabolic model of Bacteroides dorei CL03T12C01, version 2.01. It holds 15 reactions and 18 genes.

1. Lysine biosynthesis AAA pathway 2/AcetylCoA to Lysine
   N2-Acetyl-L-aminoadipyl-delta-phosphate + NADPH → N2-Acetyl-L-aminoadipate semialdehyde + NADP+ + phosphate  (cytosol)
   Genes: GKD17_RS17250 or ABI39_RS01110

2. N2-(D-1-carboxylethyl)-L-lysine:NADP+ oxidoreductase (L-lysine-forming)
   H2O + Lysopine + NADP+ ⇌ H+ + L-lysine + NADPH + Pyruvate  (cytosol)
   Genes: ABI39_RS02960 or proC

3. L-Lysine:NAD+ 6-oxidoreductase (deaminating)
   H2O + L-lysine + NAD+ ⇌ L-allysine + H+ + NADH + Ammonium  (cytosol)
   Genes: WP_007839808.1

4. N6-(L-1,3-Dicarboxypropyl)-L-lysine:NAD+ oxidoreductase
   H2O + NAD+ + L-saccharopinate(1-) ⇌ L-allysine + L-glutamate + H+ + NADH  (cytosol)
   Genes: WP_007845378.1

5. L,L-diaminopimelate aminotransferase, EC 2.6.1.83
   LL-2,6-Diaminoheptanedioate + 2-Oxoglutarate ⇌ L-glutamate + H2O + H+ + 2,3,4,5-Tetrahydrodipicolinate  (cytosol)
   Genes: ABI39_RS14290

6. 4-hydroxy-tetrahydrodipicolinate reductase
   4-hydroxy-tetrahydrodipicolinate + H+ + NADH ⇌ H2O + NAD+ + 2,3,4,5-Tetrahydrodipicolinate  (cytosol)
   Genes: 997877.3.2745.peg

7. Lysine 2,3-aminomutase (EC 5.4.3.2)
   L-lysine ⇌ (3S)-3,6-Diaminohexanoate  (cytosol)
   Genes: ABI39_RS13940

8. lysine decarboxylase, EC 4.1.1.18
   H+ + L-lysine → 1,5-Diaminopentane + CO2  (cytosol)
   Genes: speA

9. 4-hydroxy-tetrahydrodipicolinate synthase
   L-Aspartate 4-semialdehyde + Pyruvate ⇌ 4-hydroxy-tetrahydrodipicolinate + H2O + H+  (cytosol)
   Genes: 997877.3.133.peg or 997877.3.745.peg

10. 2,5-Diaminohexanoate:NADP+ oxidoreductase (deaminating)
   2,5-Diaminohexanoate + H2O + NADP+ ⇌ 2-Amino-5-oxohexanoate + H+ + NADPH + Ammonium  (cytosol)
   Genes: GKD17_RS02020

11. 2,5-Diaminohexanoate:NAD+ oxidoreductase (deaminating)
   2,5-Diaminohexanoate + H2O + NAD+ ⇌ 2-Amino-5-oxohexanoate + H+ + NADH + Ammonium  (cytosol)
   Genes: GKD17_RS02020

12. N-acetyl-L,L-diaminopimelate deacetylase, EC 3.5.1.47
   H2O + N6-Acetyl-LL-2,6-diaminoheptanedioate ⇌ LL-2,6-Diaminoheptanedioate + Acetate  (cytosol)
   Genes: 997877.3.747_17.peg

13. diaminopimelate epimerase, EC 5.1.1.7
   LL-2,6-Diaminoheptanedioate ⇌ meso-2,6-Diaminoheptanedioate  (cytosol)
   Genes: 997877.3.4505.peg

14. diaminopimelate decarboxylase, EC 4.1.1.20
   meso-2,6-Diaminoheptanedioate + H+ → CO2 + L-lysine  (cytosol)
   Genes: lysA or ABI39_RS19950

15. L-2-Amino-6-oxopimelate conversion to 2,3,4,5-Tetrahydrodipicolinate (spontaneous)
   L-2-Amino-6-oxopimelate → H2O + H+ + 2,3,4,5-Tetrahydrodipicolinate  (cytosol)
   Genes: 997877.3.748_12.peg